One subsystem of AGORA2 Salmonella enterica subsp enterica serovar Enteritidis str 50 3079, a genome-scale metabolic model of Salmonella enterica subsp enterica serovar Enteritidis str 50 3079, version 2.01: 6 reactions and 12 genes.

1. Oxaloacetate Decarboxylase, EC 1.1.1.38, 1.1.1.40, 4.1.1.-, 4.1.1.3
   proton + Oxaloacetate → Carbon dioxide + Pyruvate  (cytosol)
   Genes: (SEEE3079_RS26510 or SEEE3079_RS45915 or SEEE3079_RS42505) or (SEEE3079_RS26505 or SEEE3079_RS32835) or (SEEE3079_RS26500 or SEEE3079_RS32840)

2. Propanoate:CoA ligase (AMP-forming) irreversible
   ATP + proton + Propionate → Propinol adenylate + Diphosphate  (cytosol)
   Genes: SEEE3079_RS38710

3. Propinol Adenylate:Coa Ligase (AMP-Forming) Ec:6.2.1.17 Ec:6.2.1.1
   Propinol adenylate + Coenzyme A ⇌ AMP + proton + Propanoyl-CoA  (cytosol)
   Genes: SEEE3079_RS38710

4. ATP:(R)-Glycerate 3-Phosphotransferase Ec:2.7.1.31
   ATP + D-glycerate → 3-Phospho-D-glycerate + ADP + proton  (cytosol)
   Genes: SEEE3079_RS41305 or SEEE3079_RS30860 or SEEE3079_RS37365

5. Isocitrate:NADP+ Oxidoreductase (Decarboxylating) Ec:1.1.1.42
   Isocitrate + Nicotinamide adenine dinucleotide phosphate ⇌ oxalatosuccinate(3-) + proton + Nicotinamide adenine dinucleotide phosphate - reduced  (cytosol)
   Genes: SEEE3079_RS34275

6. Oxalosuccinate:NADP+ Oxidoreductase (Decarboxylating) Ec:1.1.1.42
   oxalatosuccinate(3-) + proton → 2-Oxoglutarate + Carbon dioxide  (cytosol)
   Genes: SEEE3079_RS34275

Genes: SEEE3079_RS26510, SEEE3079_RS45915, SEEE3079_RS42505, SEEE3079_RS26505, SEEE3079_RS32835, SEEE3079_RS26500, SEEE3079_RS32840, SEEE3079_RS34275, SEEE3079_RS38710, SEEE3079_RS41305, SEEE3079_RS30860, SEEE3079_RS37365

Subsystem: Unassigned